blankName (QuantitativeBiology/ai-hackathon-humangem): Cholesterol biosynthesis 3 (Kandustch-Russell pathway)
Organism: Homo sapiens
16 reactions and 9 genes.

reaction | equation | compartment | EC | gene rule | PMID
MAR01535: lanosterol delta24-reductase | H+ + lanosterol + NADPH -> 24,25-dihydrolanosterol + NADP+ | cytosol | 1.3.1.72 | DHCR24 | -
MAR01536 | 24,25-dihydrolanosterol + H+ + NADPH + O2 -> 4,4-dimethyl-14alpha-hydroxymethyl-5alpha-cholesta-8-en-3beta-ol + H2O + NADP+ | cytosol | 1.14.13.70 | CYP51A1 | -
MAR01538 | 4,4-dimethyl-14alpha-hydroxymethyl-5alpha-cholesta-8-en-3beta-ol + H+ + NADPH + O2 -> 4,4-dimethyl-14alpha-formyl-5alpha-cholesta-8-en-3beta-ol + 2 H2O + NADP+ | cytosol | 1.14.13.70 | CYP51A1 | -
MAR01539 | 4,4-dimethyl-14alpha-formyl-5alpha-cholesta-8-en-3beta-ol + NADPH + O2 -> 4,4-dimethyl-5alpha-cholesta-8,14-dien-3-beta-ol + formate + H2O + NADP+ | cytosol | 1.14.13.70 | CYP51A1 | -
MAR01540 | 4,4-dimethyl-5alpha-cholesta-8,14-dien-3-beta-ol + H+ + NADPH -> 4,4-dimethyl-5alpha-cholesta-8-en-3-beta-ol + NADP+ | cytosol | 1.3.1.70 | LBR or TM7SF2 | 11111101
MAR01543 | 4,4-dimethyl-5alpha-cholesta-8-en-3-beta-ol + H+ + NADPH + O2 -> 4alpha-hydroxymethyl-4beta-methyl-5alpha-cholesta-8-en-3beta-ol + H2O + NADP+ | cytosol | 1.14.13.72 | MSMO1 or FAXDC2 | -
MAR01544 | 4alpha-hydroxymethyl-4beta-methyl-5alpha-cholesta-8-en-3beta-ol + H+ + NADPH + O2 -> 4alpha-formyl-4beta-methyl-5alpha-cholesta-8-en-3beta-ol + 2 H2O + NADP+ | cytosol | 1.14.13.72 | MSMO1 or FAXDC2 | -
MAR01545 | 4alpha-formyl-4beta-methyl-5alpha-cholesta-8-en-3beta-ol + H+ + NADPH + O2 -> 4alpha-carboxy-4beta-methyl-5alpha-cholesta-8-en-3beta-ol + H2O + NADP+ | cytosol | 1.14.13.72 | MSMO1 or FAXDC2 | -
MAR01546 | 4alpha-carboxy-4beta-methyl-5alpha-cholesta-8-en-3beta-ol + NADP+ -> 4alpha-methyl-5alpha-cholesta-8-en-3-one + CO2 + H+ + NADPH | cytosol | 1.1.1.170 | NSDHL | -
MAR01547 | 4alpha-methyl-5alpha-cholesta-8-en-3-one + H+ + NADPH -> 4alpha-methyl-cholesta-8-enol + NADP+ | cytosol | 1.1.1.270 | HSD17B7 | -
MAR01548 | 4alpha-methyl-cholesta-8-enol + H+ + NADPH + O2 -> 4alpha-hydroxymethyl-5alpha-cholesta-8-en-3beta-ol + H2O + NADP+ | cytosol | 1.14.13.72 | MSMO1 or FAXDC2 | -
MAR01549 | 4alpha-hydroxymethyl-5alpha-cholesta-8-en-3beta-ol + H+ + NADPH + O2 -> 4alpha-formyl-5alpha-cholesta-8-en-3beta-ol + 2 H2O + NADP+ | cytosol | 1.14.13.72 | MSMO1 or FAXDC2 | -
MAR01550 | 4alpha-formyl-5alpha-cholesta-8-en-3beta-ol + H+ + NADPH + O2 -> 4alpha-carboxy-5alpha-cholesta-8-en-3beta-ol + H2O + NADP+ | cytosol | 1.14.13.72 | MSMO1 or FAXDC2 | -
MAR01551 | 4alpha-carboxy-5alpha-cholesta-8-en-3beta-ol + NADP+ -> 5alpha-cholesta-8-en-3-one + CO2 + H+ + NADPH | cytosol | 1.1.1.170 | NSDHL | -
MAR01552 | 5alpha-cholesta-8-en-3-one + H+ + NADPH -> cholestenol + NADP+ | cytosol | 1.1.1.270 | HSD17B7 | -
MAR01553: 5alpha-Cholest-7-en-3beta-ol delta7-delta8-isomerase | cholestenol -> lathosterol | cytosol | 5.3.3.5 | EBP | 11111101, 12133002, 4475632, 5810070

Genes: DHCR24, CYP51A1, LBR, TM7SF2, MSMO1, FAXDC2, NSDHL, HSD17B7, EBP